AGORA2 Staphylococcus aureus M0687: Glycine, serine, alanine, and threonine metabolism
Organism: Staphylococcus aureus M0687
22 reactions and 23 genes.

1. aspartate kinase, irreversible (ASPKi)
   L-aspartate + ATP → 4-Phospho-L-aspartate + ADP  (cytosol)
   Genes: 1158692.3.1043.peg or 1158692.3.1107.peg

2. aspartate-semialdehyde dehydrogenase (ASAD), EC 1.2.1.11
   L-Aspartate 4-semialdehyde + NADP+ + phosphate ⇌ 4-Phospho-L-aspartate + H+ + NADPH  (cytosol)
   Genes: 1158692.3.1108_2.peg
   MetaNetX MNXR832

3. choline dehydrogenase (CHOLD), EC 1.1.1.-, 1.1.1.1
   Choline + NAD+ → betaine aldehyde + H+ + NADH  (cytosol)
   Genes: U37_RS16025
   Rhea 33054; KEGG R08557; MetaNetX MNXR96697

4. betaine-aldehyde dehydrogenase (BETALDHx), EC 1.2.1.8
   betaine aldehyde + H2O + NAD+ → glycine betaine + 2 H+ + NADH  (cytosol)
   Genes: U37_RS16030
   Rhea 15308; KEGG R02565; MetaNetX MNXR96237

5. betaine-aldehyde dehydrogenase (BETALDHy), EC 1.2.1.8
   betaine aldehyde + H2O + NADP+ → glycine betaine + 2 H+ + NADPH  (cytosol)
   Genes: U37_RS16030
   Rhea 30070; KEGG R02566; MetaNetX MNXR96238

6. glycerate dehydrogenase (GLYD), EC 1.1.1.29
   H+ + 3-hydroxypyruvate + NADH ⇌ D-glycerate + NAD+  (cytosol)
   Genes: U37_RS07100 or U37_RS14510
   MetaNetX MNXR2769

7. Glycerate dehydrogenase (NADP) (GLYDy), EC 1.1.1.79, 1.1.1.81
   H+ + 3-hydroxypyruvate + NADPH ⇌ D-glycerate + NADP+  (cytosol)
   Genes: U37_RS14510 or U37_RS07100
   MetaNetX MNXR3016

8. homoserine dehydrogenase (NADH) (HSDx), EC 1.1.1.3
   L-homoserine + NAD+ ⇌ L-Aspartate 4-semialdehyde + H+ + NADH  (cytosol)
   Genes: 1158692.3.1044.peg
   MetaNetX MNXR3044

9. homoserine dehydrogenase (NADPH) (HSDy), EC 1.1.1.3
   L-homoserine + NADP+ ⇌ L-Aspartate 4-semialdehyde + H+ + NADPH  (cytosol)
   Genes: 1158692.3.1044.peg
   MetaNetX MNXR3045

10. homoserine kinase (HSK), EC 2.7.1.39
   ATP + L-homoserine → ADP + H+ + O-phosphonato-L-homoserine(2-)  (cytosol)
   Genes: 1158692.3.1046_6.peg
   Rhea 13988; KEGG R01771; MetaNetX MNXR100737

11. Threonine Synthase (THRS), EC 4.2.3.1
   H2O + O-phosphonato-L-homoserine(2-) → phosphate + L-threonine  (cytosol)
   Genes: 1158692.3.1045.peg
   KEGG R01466; MetaNetX MNXR104846

12. Threonine aldolase (THRAi)
   L-threonine → Acetaldehyde + Glycine  (cytosol)
   Genes: 1158692.3.1032.peg

13. glycine-cleavage complex (GCCa), EC 1.4.4.2
   Glycine + H+ + Lipoylprotein → S-Aminomethyldihydrolipoylprotein + CO2  (cytosol)
   Genes: U37_RS10715 or U37_RS10720
   MetaNetX MNXR55549

14. glycine cleavage complex (GCCb), EC 2.1.2.10
   S-Aminomethyldihydrolipoylprotein + 5,6,7,8-Tetrahydrofolate → Dihydrolipolprotein + 5,10-Methylenetetrahydrofolate + Ammonium  (cytosol)
   Genes: U37_RS10725 and U37_RS06965
   MetaNetX MNXR82977

15. glycine-cleavage complex (GCCc), EC 1.8.1.4
   Dihydrolipolprotein + NAD+ → H+ + Lipoylprotein + NADH  (cytosol)
   Genes: (U37_RS06965 and unknown gene) or (U37_RS06965 and U37_RS10720 and U37_RS10715)
   MetaNetX MNXR2572

16. Glycine Hydroxymethyltransferase, Reversible (GHMT2r), EC 2.1.2.1
   L-serine + 5,6,7,8-Tetrahydrofolate ⇌ Glycine + H2O + 5,10-Methylenetetrahydrofolate  (cytosol)
   Genes: 1158692.3.1868.peg
   Rhea 15484; KEGG R00945; MetaNetX MNXR100142

17. glycine C-acetyltransferase irreversible (GLYATi)
   Acetyl-CoA + Glycine → L-2-amino-3-oxobutanoic acid + CoA  (cytosol)
   Genes: 1158692.3.250_4.peg

18. L-threonine dehydrogenase (THRD), EC 1.1.1.103
   NAD+ + L-threonine → L-2-amino-3-oxobutanoic acid + H+ + NADH  (cytosol)
   Genes: 1158692.3.253.peg
   MetaNetX MNXR69968

19. L-Threonine Deaminase (THRD_L), EC 4.3.1.19
   L-threonine → 2-Oxobutanoate + Ammonium  (cytosol)
   Genes: 1158692.3.1151_2.peg or 1158692.3.1816_3.peg
   KEGG R00996; MetaNetX MNXR104714

20. 3-Phospho-D-glycerateNAD+ 2-oxidoreductase (PGCDr), EC 1.1.1.95
   3-Phospho-D-glycerate + NAD+ ⇌ 3-phosphonatooxypyruvate(3-) + H+ + NADH  (cytosol)
   Genes: U37_RS11625
   MetaNetX MNXR4184

21. Phosphoserine Transaminase (PSERT), EC 2.6.1.52
   3-phosphonatooxypyruvate(3-) + L-glutamate → 2-Oxoglutarate + O-Phospho-L-serine  (cytosol)
   Genes: 1158692.3.1502_3.peg
   Rhea 14332; KEGG R04173; MetaNetX MNXR103225

22. Phosphoserine Phosphatase (L-Serine) (PSP_L), EC 3.1.3.3
   H2O + O-Phospho-L-serine → phosphate + L-serine  (cytosol)
   Genes: 1158692.3.1504_4.peg
   Rhea 21211; KEGG R00582; MetaNetX MNXR103260